Lactobacillus buchneri ATCC 11577 (Tjmoutinho/Lactobacillus): Transport
Organism: Lentilactobacillus buchneri ATCC 11577
97 reactions and 103 genes.
The model file names no subsystems; reactions are grouped by the subsystem or pathway that their identifiers have in BiGG, VMH, KEGG or MetaCyc, so a group may be only a fragment of its pathway.

reaction | equation | compartment | EC | gene rule | PMID
rxn10118_c: hydrogenase (ubiquinone-8: 2 protons) | 2 H+ [cytosol] + H2 [cytosol] + Ubiquinone-8 [cytosol] => 2 H+ [extracellular] + Ubiquinol-8 [cytosol] | several | 1.18.99.1 | 525318_._3_._peg_._2630 | -
rxn05614_c: L-methionine R-oxide transport via ABC system | H2O [cytosol] + ATP [cytosol] + L-methionine R-oxide [extracellular] => ADP [cytosol] + Phosphate [cytosol] + H+ [cytosol] + L-methionine R-oxide [cytosol] | several | - | (525318_._3_._peg_._1853 or 525318_._3_._peg_._863) and (525318_._3_._peg_._1854 or 525318_._3_._peg_._864) | -
rxn10344_c: Lead (Pb+2) ABC transporter | H2O [cytosol] + ATP [cytosol] + Pb [cytosol] => ADP [cytosol] + Phosphate [cytosol] + H+ [cytosol] + Pb [extracellular] | several | - | 525318_._3_._peg_._2177 or 525318_._3_._peg_._2180 or 525318_._3_._peg_._2615 or 525318_._3_._peg_._52 or 525318_._3_._peg_._80 | -
rxn05582_c: glycine transport in/out via proton symport | Glycine [extracellular] + H+ [extracellular] <=> Glycine [cytosol] + H+ [cytosol] | several | 2.A.3.1.- | 525318_._3_._peg_._157 or 525318_._3_._peg_._1928 or 525318_._3_._peg_._2359 | -
rxn05542_c: oligopeptide-transporting ATPase | H2O [cytosol] + ATP [cytosol] + L-alanylglycine [extracellular] => ADP [cytosol] + Phosphate [cytosol] + H+ [cytosol] + L-alanylglycine [cytosol] | several | 3.6.3.23, 3.A.1.5.- | (525318_._3_._peg_._1227 or 525318_._3_._peg_._743 or 525318_._3_._peg_._744) or (525318_._3_._peg_._1225 or 525318_._3_._peg_._741) or (525318_._3_._peg_._1226 or 525318_._3_._peg_._745) or (525318_._3_._peg_._1222 or 525318_._3_._peg_._1223 or 525318_._3_._peg_._18 or 525318_._3_._peg_._2335 or 525318_._3_._peg_._336 or 525318_._3_._peg_._361 or 525318_._3_._peg_._392 or 525318_._3_._peg_._398 or 525318_._3_._peg_._540 or 525318_._3_._peg_._654 or 525318_._3_._peg_._739 or 525318_._3_._peg_._740) | -
rxn05545_c: Dipeptide transport via ABC system (ala-thr) | H2O [cytosol] + ATP [cytosol] + ala-L-Thr-L [extracellular] => ADP [cytosol] + Phosphate [cytosol] + H+ [cytosol] + ala-L-Thr-L [cytosol] | several | 3.A.1.5.- | (525318_._3_._peg_._1227 or 525318_._3_._peg_._743 or 525318_._3_._peg_._744) or (525318_._3_._peg_._1225 or 525318_._3_._peg_._741) or (525318_._3_._peg_._1226 or 525318_._3_._peg_._745) or (525318_._3_._peg_._1222 or 525318_._3_._peg_._1223 or 525318_._3_._peg_._18 or 525318_._3_._peg_._2335 or 525318_._3_._peg_._336 or 525318_._3_._peg_._361 or 525318_._3_._peg_._392 or 525318_._3_._peg_._398 or 525318_._3_._peg_._540 or 525318_._3_._peg_._654 or 525318_._3_._peg_._739 or 525318_._3_._peg_._740) | -
rxn05541_c: Dipeptide transport via ABC system (ala-glu) | H2O [cytosol] + ATP [cytosol] + ala-L-glu-L [extracellular] => ADP [cytosol] + Phosphate [cytosol] + H+ [cytosol] + ala-L-glu-L [cytosol] | several | 3.A.1.5.- | (525318_._3_._peg_._1227 or 525318_._3_._peg_._743 or 525318_._3_._peg_._744) or (525318_._3_._peg_._1225 or 525318_._3_._peg_._741) or (525318_._3_._peg_._1226 or 525318_._3_._peg_._745) or (525318_._3_._peg_._1222 or 525318_._3_._peg_._1223 or 525318_._3_._peg_._18 or 525318_._3_._peg_._2335 or 525318_._3_._peg_._336 or 525318_._3_._peg_._361 or 525318_._3_._peg_._392 or 525318_._3_._peg_._398 or 525318_._3_._peg_._540 or 525318_._3_._peg_._654 or 525318_._3_._peg_._739 or 525318_._3_._peg_._740) | -
rxn05647_c: salicin transport via PEP:Pyr PTS | Phosphoenolpyruvate [cytosol] + Salicin [extracellular] <=> Pyruvate [cytosol] + Salicin-6P [cytosol] | several | - | 525318_._3_._peg_._1401 | -
rxn05569_c: D-glucosamine transport via PEP:Pyr PTS | Phosphoenolpyruvate [cytosol] + GLUM [extracellular] <=> Pyruvate [cytosol] + D-Glucosamine phosphate [cytosol] | several | - | 525318_._3_._peg_._1401 | -
rxn05560_c: D-fructose transport via PEP:Pyr PTS | Phosphoenolpyruvate [cytosol] + D-Fructose [extracellular] <=> Pyruvate [cytosol] + D-fructose-1-phosphate [cytosol] | several | - | 525318_._3_._peg_._1401 | -
rxn05617_c: mannitol transport via PEP:Pyr PTS | Phosphoenolpyruvate [cytosol] + D-Mannitol [extracellular] <=> Pyruvate [cytosol] + D-mannitol-1-phosphate [cytosol] | several | - | 525318_._3_._peg_._1401 | -
rxn05607_c: maltose transport via PEP:Pyr PTS | Phosphoenolpyruvate [cytosol] + Maltose [extracellular] <=> Pyruvate [cytosol] + maltose-6-phosphate [cytosol] | several | - | 525318_._3_._peg_._1401 | -
rxn05655_c: sucrose transport via PEP:Pyr PTS | Phosphoenolpyruvate [cytosol] + Sucrose [extracellular] <=> Pyruvate [cytosol] + 6-Phosphosucrose [cytosol] | several | - | 525318_._3_._peg_._1401 and 525318_._3_._peg_._1707 and 525318_._3_._peg_._1707 | -
rxn05567_c: Galactitol transport via PEP:Pyr PTS | Phosphoenolpyruvate [cytosol] + Dulcose [extracellular] <=> Pyruvate [cytosol] + Galactitol 1-phosphate [cytosol] | several | - | 525318_._3_._peg_._1401 | -
rxn05485_c: N-Acetyl-D-glucosamine transport via PEP:Pyr PTS | Phosphoenolpyruvate [cytosol] + N-Acetyl-D-glucosamine [extracellular] <=> Pyruvate [cytosol] + N-Acetyl-D-glucosamine 6-phosphate [cytosol] | several | - | 525318_._3_._peg_._1401 | -
rxn05501_c: arbutin transport via PEP:Pyr PTS | Phosphoenolpyruvate [cytosol] + Ursin [extracellular] <=> Pyruvate [cytosol] + Arbutin-6P [cytosol] | several | - | 525318_._3_._peg_._1401 | -
rxn10184_c: D-sorbitol transport via PEP:Pyr PTS | Phosphoenolpyruvate [cytosol] + Sorbitol [extracellular] <=> Pyruvate [cytosol] + Sorbitol 6-phosphate [cytosol] | several | - | 525318_._3_._peg_._1401 | -
rxn05610_c: D-mannose transport via PEP:Pyr PTS | Phosphoenolpyruvate [cytosol] + D-Mannose [extracellular] <=> Pyruvate [cytosol] + D-mannose-6-phosphate [cytosol] | several | - | 525318_._3_._peg_._1801 or ((525318_._3_._peg_._1803 or 525318_._3_._peg_._1804) and (525318_._3_._peg_._1803 or 525318_._3_._peg_._1804) and 525318_._3_._peg_._1401) | -
rxn05226_c: D-glucose transport via PEP:Pyr PTS | D-Glucose [extracellular] + Phosphoenolpyruvate [cytosol] <=> Pyruvate [cytosol] + D-glucose-6-phosphate [cytosol] | several | - | 525318_._3_._peg_._1401 | -
rxn02005_c: trehalose transport via PEP:Pyr PTS | Phosphoenolpyruvate [cytosol] + TRHL [extracellular] <=> Pyruvate [cytosol] + Trehalose 6-phosphate [cytosol] | several | - | 525318_._3_._peg_._1401 | -
rxn05516_c: Cadmium-translocating P-type ATPase | H2O [cytosol] + ATP [cytosol] + Cd2+ [cytosol] => ADP [cytosol] + Phosphate [cytosol] + H+ [cytosol] + Cd2+ [extracellular] | several | 3.6.3.3, 3.6.3.46, 3.A.3.-.- | 525318_._3_._peg_._2177 or 525318_._3_._peg_._2180 or 525318_._3_._peg_._2615 or 525318_._3_._peg_._52 or 525318_._3_._peg_._80 | -
rxn05158_c: ATP phosphohydrolase (glycerol-3-phosphate-importing) | H2O [cytosol] + ATP [cytosol] + Glycerol-3-phosphate [extracellular] => ADP [cytosol] + Phosphate [cytosol] + H+ [cytosol] + Glycerol-3-phosphate [cytosol] | several | 3.6.3.20, 7.6.2.j | 525318_._3_._peg_._934 or 525318_._3_._peg_._936 or 525318_._3_._peg_._935 | -
rxn05319_c: H2Ot5 | H2O [cytosol] => H2O [extracellular] | several | - | - | -
rxn05298_c: Na+/glutamate symport | L-Glutamate [extracellular] + Na+ [extracellular] <=> L-Glutamate [cytosol] + Na+ [cytosol] | several | - | 525318_._3_._peg_._1081 | -
rxn05500_c: L-arabinose transport via proton symport | H+ [extracellular] + L-Arabinose [extracellular] <=> H+ [cytosol] + L-Arabinose [cytosol] | several | - | 525318_._3_._peg_._964 or 525318_._3_._peg_._965 or 525318_._3_._peg_._966 or 525318_._3_._peg_._968 | -
rxn05539_c: oligopeptide-transporting ATPase | H2O [cytosol] + ATP [cytosol] + Cys-Gly [extracellular] => ADP [cytosol] + Phosphate [cytosol] + H+ [cytosol] + Cys-Gly [cytosol] | several | 3.6.3.23, 3.A.1.5.- | (525318_._3_._peg_._1227 or 525318_._3_._peg_._743 or 525318_._3_._peg_._744) or (525318_._3_._peg_._1225 or 525318_._3_._peg_._741) or (525318_._3_._peg_._1226 or 525318_._3_._peg_._745) or (525318_._3_._peg_._1222 or 525318_._3_._peg_._1223 or 525318_._3_._peg_._18 or 525318_._3_._peg_._2335 or 525318_._3_._peg_._336 or 525318_._3_._peg_._361 or 525318_._3_._peg_._392 or 525318_._3_._peg_._398 or 525318_._3_._peg_._540 or 525318_._3_._peg_._654 or 525318_._3_._peg_._739 or 525318_._3_._peg_._740) | -
rxn05571_c: D-gluconate transport via proton symport, reversible | H+ [extracellular] + GLCN [extracellular] <=> H+ [cytosol] + GLCN [cytosol] | several | - | 525318_._3_._peg_._1376 or 525318_._3_._peg_._2435 | -
rxn05466_c: Ammonia transport via diffusion | NH3 [extracellular] <=> NH3 [cytosol] | several | - | 525318_._3_._peg_._127 | -
rxn10131_c: arginine/ornithine antiporter | L-Arginine [extracellular] + Ornithine [cytosol] <=> L-Arginine [cytosol] + Ornithine [extracellular] | several | - | 525318_._3_._peg_._1610 or 525318_._3_._peg_._266 or 525318_._3_._peg_._365 or 525318_._3_._peg_._608 or 525318_._3_._peg_._70 | -
rxn05555_c: iron (II) transport via ABC system | H2O [cytosol] + ATP [cytosol] + Fe2+ [extracellular] => ADP [cytosol] + Phosphate [cytosol] + H+ [cytosol] + Fe2+ [cytosol] | several | - | 525318_._3_._peg_._350 | -
rxn05535_c: oligopeptide-transporting ATPase | H2O [cytosol] + ATP [cytosol] + Gly-Met [extracellular] => ADP [cytosol] + Phosphate [cytosol] + H+ [cytosol] + Gly-Met [cytosol] | several | 3.6.3.23, 3.A.1.5.- | (525318_._3_._peg_._1227 or 525318_._3_._peg_._743 or 525318_._3_._peg_._744) or (525318_._3_._peg_._1225 or 525318_._3_._peg_._741) or (525318_._3_._peg_._1226 or 525318_._3_._peg_._745) or (525318_._3_._peg_._1222 or 525318_._3_._peg_._1223 or 525318_._3_._peg_._18 or 525318_._3_._peg_._2335 or 525318_._3_._peg_._336 or 525318_._3_._peg_._361 or 525318_._3_._peg_._392 or 525318_._3_._peg_._398 or 525318_._3_._peg_._540 or 525318_._3_._peg_._654 or 525318_._3_._peg_._739 or 525318_._3_._peg_._740) | -
rxn05145_c: phosphate-transporting ATPase | H2O [cytosol] + ATP [cytosol] + Phosphate [extracellular] <=> ADP [cytosol] + 2 Phosphate [cytosol] + H+ [cytosol] | several | 3.6.3.27, 3.A.1.7.-, 7.3.2.1 | (525318_._3_._peg_._2417 or 525318_._3_._peg_._2418 or 525318_._3_._peg_._875 or 525318_._3_._peg_._876) and (525318_._3_._peg_._2419 or 525318_._3_._peg_._877) and (525318_._3_._peg_._2420 or 525318_._3_._peg_._878) and (525318_._3_._peg_._2421 or 525318_._3_._peg_._658 or 525318_._3_._peg_._879) | -
rxn05219_c: nonpolar-amino-acid-transporting ATPase | H2O [cytosol] + ATP [cytosol] + L-Methionine [extracellular] => ADP [cytosol] + Phosphate [cytosol] + L-Methionine [cytosol] + H+ [cytosol] | several | 3.6.3.22 | (525318_._3_._peg_._1853 or 525318_._3_._peg_._863) and (525318_._3_._peg_._1854 or 525318_._3_._peg_._864) | -
rxn10113_c: cytochrome oxidase bo3 (ubiquinol-8: 2.5 protons) | 0.5 O2 [cytosol] + 2.5 H+ [cytosol] + Ubiquinol-8 [cytosol] => H2O [cytosol] + 2.5 H+ [extracellular] + Ubiquinone-8 [cytosol] | several | - | 525318_._3_._peg_._2630 and 525318_._3_._peg_._2631 | -
rxn05150_c: zinc transport via ABC system | H2O [cytosol] + ATP [cytosol] + Zn2+ [extracellular] => ADP [cytosol] + Phosphate [cytosol] + Zn2+ [cytosol] + H+ [cytosol] | several | 3.A.1.15.-, 7.2.2.s | 525318_._3_._peg_._2650 | -
rxn05533_c: oligopeptide-transporting ATPase | H2O [cytosol] + ATP [cytosol] + ala-L-asp-L [extracellular] => ADP [cytosol] + Phosphate [cytosol] + H+ [cytosol] + ala-L-asp-L [cytosol] | several | 3.6.3.23, 3.A.1.5.- | (525318_._3_._peg_._1227 or 525318_._3_._peg_._743 or 525318_._3_._peg_._744) or (525318_._3_._peg_._1225 or 525318_._3_._peg_._741) or (525318_._3_._peg_._1226 or 525318_._3_._peg_._745) or (525318_._3_._peg_._1222 or 525318_._3_._peg_._1223 or 525318_._3_._peg_._18 or 525318_._3_._peg_._2335 or 525318_._3_._peg_._336 or 525318_._3_._peg_._361 or 525318_._3_._peg_._392 or 525318_._3_._peg_._398 or 525318_._3_._peg_._540 or 525318_._3_._peg_._654 or 525318_._3_._peg_._739 or 525318_._3_._peg_._740) | -
rxn12850_c: Gly-Phe ABC transporters | H2O [cytosol] + ATP [cytosol] + Gly-Phe [extracellular] => ADP [cytosol] + Phosphate [cytosol] + H+ [cytosol] + Gly-Phe [cytosol] | several | 3.A.1.5.- | (525318_._3_._peg_._1227 or 525318_._3_._peg_._743 or 525318_._3_._peg_._744) or (525318_._3_._peg_._1225 or 525318_._3_._peg_._741) or (525318_._3_._peg_._1226 or 525318_._3_._peg_._745) or (525318_._3_._peg_._1222 or 525318_._3_._peg_._1223 or 525318_._3_._peg_._18 or 525318_._3_._peg_._2335 or 525318_._3_._peg_._336 or 525318_._3_._peg_._361 or 525318_._3_._peg_._392 or 525318_._3_._peg_._398 or 525318_._3_._peg_._540 or 525318_._3_._peg_._654 or 525318_._3_._peg_._739 or 525318_._3_._peg_._740) | -
rxn05649_c: D-serine transport via proton symport | H+ [extracellular] + D-Serine [extracellular] <=> H+ [cytosol] + D-Serine [cytosol] | several | 2.A.3.1.- | 525318_._3_._peg_._157 or 525318_._3_._peg_._1928 or 525318_._3_._peg_._2359 | -
rxn05307_c: SERt2 | L-Serine [extracellular] + H+ [extracellular] <=> L-Serine [cytosol] + H+ [cytosol] | several | 2.A.42.-.- | 525318_._3_._peg_._157 or 525318_._3_._peg_._1928 or 525318_._3_._peg_._2359 | -
rxn05671_c: D-xylose transport in via proton symport | H+ [extracellular] + Xylose [extracellular] <=> H+ [cytosol] + Xylose [cytosol] | several | - | (525318_._3_._peg_._964 or 525318_._3_._peg_._965 or 525318_._3_._peg_._966 or 525318_._3_._peg_._968) or (525318_._3_._peg_._1195 or 525318_._3_._peg_._171) or (525318_._3_._peg_._1134 or 525318_._3_._peg_._152) | -
rxn05183_c: D-methionine transport via ABC system | H2O [cytosol] + ATP [cytosol] + D-Methionine [extracellular] => ADP [cytosol] + Phosphate [cytosol] + H+ [cytosol] + D-Methionine [cytosol] | several | 7.4.2.j | (525318_._3_._peg_._1853 or 525318_._3_._peg_._863) and (525318_._3_._peg_._1854 or 525318_._3_._peg_._864) | -
rxn05193_c: Butyro-betaine ABC transport | H2O [cytosol] + ATP [cytosol] + Butyro-betaine [extracellular] => ADP [cytosol] + Phosphate [cytosol] + H+ [cytosol] + Butyro-betaine [cytosol] | several | - | (525318_._3_._peg_._1354 or 525318_._3_._peg_._521) and (525318_._3_._peg_._1355 or 525318_._3_._peg_._521) and 525318_._3_._peg_._1353 | -
rxn12848_c: Gly-Cys ABC transporters | H2O [cytosol] + ATP [cytosol] + Gly-Cys [extracellular] => ADP [cytosol] + Phosphate [cytosol] + H+ [cytosol] + Gly-Cys [cytosol] | several | 3.A.1.5.- | (525318_._3_._peg_._1227 or 525318_._3_._peg_._743 or 525318_._3_._peg_._744) or (525318_._3_._peg_._1225 or 525318_._3_._peg_._741) or (525318_._3_._peg_._1226 or 525318_._3_._peg_._745) or (525318_._3_._peg_._1222 or 525318_._3_._peg_._1223 or 525318_._3_._peg_._18 or 525318_._3_._peg_._2335 or 525318_._3_._peg_._336 or 525318_._3_._peg_._361 or 525318_._3_._peg_._392 or 525318_._3_._peg_._398 or 525318_._3_._peg_._540 or 525318_._3_._peg_._654 or 525318_._3_._peg_._739 or 525318_._3_._peg_._740) | -
rxn05202_c: Xanthine ion-coupled transport | H+ [extracellular] + XAN [extracellular] <=> H+ [cytosol] + XAN [cytosol] | several | 2.A.40.-.- | 525318_._3_._peg_._256 or 525318_._3_._peg_._627 | -
rxn05547_c: oligopeptide-transporting ATPase | H2O [cytosol] + ATP [cytosol] + Gly-Gln [extracellular] => ADP [cytosol] + Phosphate [cytosol] + H+ [cytosol] + Gly-Gln [cytosol] | several | 3.6.3.23, 3.A.1.5.- | (525318_._3_._peg_._1227 or 525318_._3_._peg_._743 or 525318_._3_._peg_._744) or (525318_._3_._peg_._1225 or 525318_._3_._peg_._741) or (525318_._3_._peg_._1226 or 525318_._3_._peg_._745) or (525318_._3_._peg_._1222 or 525318_._3_._peg_._1223 or 525318_._3_._peg_._18 or 525318_._3_._peg_._2335 or 525318_._3_._peg_._336 or 525318_._3_._peg_._361 or 525318_._3_._peg_._392 or 525318_._3_._peg_._398 or 525318_._3_._peg_._540 or 525318_._3_._peg_._654 or 525318_._3_._peg_._739 or 525318_._3_._peg_._740) | -
rxn05682_c: allantoin transport in via proton symport | H+ [extracellular] + Allantoin [extracellular] <=> H+ [cytosol] + Allantoin [cytosol] | several | - | (525318_._3_._peg_._106 or 525318_._3_._peg_._922) or 525318_._3_._peg_._54 | -
rxn05645_c: riboflavin transport in via proton symport | H+ [extracellular] + Riboflavin [extracellular] <=> H+ [cytosol] + Riboflavin [cytosol] | several | - | 525318_._3_._peg_._2075 | -
rxn05494_c: D-alanine transport via proton symport | H+ [extracellular] + D-Alanine [extracellular] <=> H+ [cytosol] + D-Alanine [cytosol] | several | 2.A.3.1.- | (525318_._3_._peg_._157 or 525318_._3_._peg_._1928 or 525318_._3_._peg_._2359) or (525318_._3_._peg_._157 or 525318_._3_._peg_._1928 or 525318_._3_._peg_._2359) | -
rxn05566_c: D-galactose transport in via proton symport | H+ [extracellular] + Galactose [extracellular] <=> H+ [cytosol] + Galactose [cytosol] | several | - | (525318_._3_._peg_._964 or 525318_._3_._peg_._965 or 525318_._3_._peg_._966 or 525318_._3_._peg_._968) or (525318_._3_._peg_._1069 or 525318_._3_._peg_._2446) | -
rxn05527_c: cytosine transport in via proton symport | H+ [extracellular] + Cytosine [extracellular] <=> H+ [cytosol] + Cytosine [cytosol] | several | - | 525318_._3_._peg_._106 or 525318_._3_._peg_._922 | -
rxn09657_c: Thiamine transporter | H+ [extracellular] + Thiamin [extracellular] <=> H+ [cytosol] + Thiamin [cytosol] | several | - | 525318_._3_._peg_._106 or 525318_._3_._peg_._922 | -
rxn09674_c: L-lysine reversible transport via proton symport | L-Lysine [extracellular] + H+ [extracellular] <=> L-Lysine [cytosol] + H+ [cytosol] | several | - | 525318_._3_._peg_._1292 | -
rxn05181_c: Glycine betaine transport via ABC system | H2O [cytosol] + ATP [cytosol] + BET [extracellular] => ADP [cytosol] + Phosphate [cytosol] + H+ [cytosol] + BET [cytosol] | several | 3.A.1.12.- | ((525318_._3_._peg_._1354 or 525318_._3_._peg_._521) and (525318_._3_._peg_._1355 or 525318_._3_._peg_._521) and 525318_._3_._peg_._1353) or 525318_._3_._peg_._1353 | -
rxn12851_c: Gly-Try ABC transporters | H2O [cytosol] + ATP [cytosol] + Gly-Tyr [extracellular] => ADP [cytosol] + Phosphate [cytosol] + H+ [cytosol] + Gly-Tyr [cytosol] | several | 3.A.1.5.- | (525318_._3_._peg_._1227 or 525318_._3_._peg_._743 or 525318_._3_._peg_._744) or (525318_._3_._peg_._1225 or 525318_._3_._peg_._741) or (525318_._3_._peg_._1226 or 525318_._3_._peg_._745) or (525318_._3_._peg_._1222 or 525318_._3_._peg_._1223 or 525318_._3_._peg_._18 or 525318_._3_._peg_._2335 or 525318_._3_._peg_._336 or 525318_._3_._peg_._361 or 525318_._3_._peg_._392 or 525318_._3_._peg_._398 or 525318_._3_._peg_._540 or 525318_._3_._peg_._654 or 525318_._3_._peg_._739 or 525318_._3_._peg_._740) | -
rxn05195_c: ATP phosphohydrolase (ferric-ion-transporting) | H2O [cytosol] + ATP [cytosol] + fe3 [extracellular] => ADP [cytosol] + Phosphate [cytosol] + H+ [cytosol] + fe3 [cytosol] | several | 3.6.3.30, 7.2.2.e | - | -
rxn05209_c: Proton sodium antiport | H+ [cytosol] + Na+ [extracellular] <=> H+ [extracellular] + Na+ [cytosol] | several | - | (525318_._3_._peg_._1207 or 525318_._3_._peg_._2483 or 525318_._3_._peg_._872) or (525318_._3_._peg_._1703 or 525318_._3_._peg_._2381 or 525318_._3_._peg_._277) or (525318_._3_._peg_._1703 or 525318_._3_._peg_._2381 or 525318_._3_._peg_._277) | -
rxn05618_c: manganese transport in via proton symport | Mn2+ [extracellular] + H+ [extracellular] => Mn2+ [cytosol] + H+ [cytosol] | several | 2.A.55.-.- | 525318_._3_._peg_._121 or 525318_._3_._peg_._630 or 525318_._3_._peg_._632 or 525318_._3_._peg_._952 | -
rxn10474_c: cobalt transport in/out via permease (no H+) | Co2+ [cytosol] <=> Co2+ [extracellular] | several | - | 525318_._3_._peg_._2358 or 525318_._3_._peg_._633 | -
rxn05504_c: arsenobetaine transport in via ABC system | H2O [cytosol] + ATP [cytosol] + ARSENOBETAINE [extracellular] => ADP [cytosol] + Phosphate [cytosol] + H+ [cytosol] + ARSENOBETAINE [cytosol] | several | - | (525318_._3_._peg_._1354 or 525318_._3_._peg_._521) and (525318_._3_._peg_._1355 or 525318_._3_._peg_._521) and 525318_._3_._peg_._1353 | -
rxn05613_c: L-methionine S-oxide transport via ABC system | H2O [cytosol] + ATP [cytosol] + L-Methionine S-oxide [extracellular] => ADP [cytosol] + Phosphate [cytosol] + H+ [cytosol] + L-Methionine S-oxide [cytosol] | several | - | (525318_._3_._peg_._1853 or 525318_._3_._peg_._863) and (525318_._3_._peg_._1854 or 525318_._3_._peg_._864) | -
rxn10473_c: chlorideion transport out via diffusion | Cl- [cytosol] <=> Cl- [extracellular] | several | - | 525318_._3_._peg_._2176 | -
rxn05493_c: Transport of a-ketoglutarate, extracellular | 2-Oxoglutarate [extracellular] + H+ [extracellular] <=> 2-Oxoglutarate [cytosol] + H+ [cytosol] | several | 2.A.1.6.- | 525318_._3_._peg_._959 | -
rxn10343_c: Mercury (Hg+2) ABC transporter | H2O [cytosol] + ATP [cytosol] + Hg2+ [cytosol] => ADP [cytosol] + Phosphate [cytosol] + H+ [cytosol] + Hg2+ [extracellular] | several | - | 525318_._3_._peg_._2177 or 525318_._3_._peg_._2180 or 525318_._3_._peg_._2615 or 525318_._3_._peg_._52 or 525318_._3_._peg_._80 | -
rxn05544_c: oligopeptide-transporting ATPase | H2O [cytosol] + ATP [cytosol] + Ala-Leu [extracellular] => ADP [cytosol] + Phosphate [cytosol] + H+ [cytosol] + Ala-Leu [cytosol] | several | 3.6.3.23, 3.A.1.5.- | (525318_._3_._peg_._1227 or 525318_._3_._peg_._743 or 525318_._3_._peg_._744) or (525318_._3_._peg_._1225 or 525318_._3_._peg_._741) or (525318_._3_._peg_._1226 or 525318_._3_._peg_._745) or (525318_._3_._peg_._1222 or 525318_._3_._peg_._1223 or 525318_._3_._peg_._18 or 525318_._3_._peg_._2335 or 525318_._3_._peg_._336 or 525318_._3_._peg_._361 or 525318_._3_._peg_._392 or 525318_._3_._peg_._398 or 525318_._3_._peg_._540 or 525318_._3_._peg_._654 or 525318_._3_._peg_._739 or 525318_._3_._peg_._740) | -
rxn05537_c: oligopeptide-transporting ATPase | H2O [cytosol] + ATP [cytosol] + gly-asp-L [extracellular] => ADP [cytosol] + Phosphate [cytosol] + H+ [cytosol] + gly-asp-L [cytosol] | several | 3.6.3.23 | (525318_._3_._peg_._1227 or 525318_._3_._peg_._743 or 525318_._3_._peg_._744) or (525318_._3_._peg_._1225 or 525318_._3_._peg_._741) or (525318_._3_._peg_._1226 or 525318_._3_._peg_._745) or (525318_._3_._peg_._1222 or 525318_._3_._peg_._1223 or 525318_._3_._peg_._18 or 525318_._3_._peg_._2335 or 525318_._3_._peg_._336 or 525318_._3_._peg_._361 or 525318_._3_._peg_._392 or 525318_._3_._peg_._398 or 525318_._3_._peg_._540 or 525318_._3_._peg_._654 or 525318_._3_._peg_._739 or 525318_._3_._peg_._740) | -
rxn10806_c: cytochrome oxidase bd (menaquinol-8: 2 protons) | 0.5 O2 [cytosol] + 2 H+ [cytosol] + Menaquinol 8 [cytosol] => H2O [cytosol] + 2 H+ [extracellular] + Menaquinone 8 [cytosol] | several | - | 525318_._3_._peg_._2630 or 525318_._3_._peg_._2631 | -
rxn05201_c: Hypoxanthine ion-coupled transport | H+ [extracellular] + HYXN [extracellular] <=> H+ [cytosol] + HYXN [cytosol] | several | - | 525318_._3_._peg_._697 | -
rxn05192_c: Crotono-betaine ABC transport | H2O [cytosol] + ATP [cytosol] + crotonobetaine [extracellular] => ADP [cytosol] + Phosphate [cytosol] + H+ [cytosol] + crotonobetaine [cytosol] | several | - | (525318_._3_._peg_._1354 or 525318_._3_._peg_._521) and (525318_._3_._peg_._1355 or 525318_._3_._peg_._521) and 525318_._3_._peg_._1353 | -
rxn05538_c: Dipeptide transport via ABC system (gly-pro-L) | H2O [cytosol] + ATP [cytosol] + gly-pro-L [extracellular] => ADP [cytosol] + Phosphate [cytosol] + H+ [cytosol] + gly-pro-L [cytosol] | several | 3.A.1.5.- | (525318_._3_._peg_._1227 or 525318_._3_._peg_._743 or 525318_._3_._peg_._744) or (525318_._3_._peg_._1225 or 525318_._3_._peg_._741) or (525318_._3_._peg_._1226 or 525318_._3_._peg_._745) or (525318_._3_._peg_._1222 or 525318_._3_._peg_._1223 or 525318_._3_._peg_._18 or 525318_._3_._peg_._2335 or 525318_._3_._peg_._336 or 525318_._3_._peg_._361 or 525318_._3_._peg_._392 or 525318_._3_._peg_._398 or 525318_._3_._peg_._540 or 525318_._3_._peg_._654 or 525318_._3_._peg_._739 or 525318_._3_._peg_._740) | -
rxn12849_c: Gly-Leu ABC transporters | H2O [cytosol] + ATP [cytosol] + Gly-Leu [extracellular] => ADP [cytosol] + Phosphate [cytosol] + H+ [cytosol] + Gly-Leu [cytosol] | several | 3.A.1.5.- | (525318_._3_._peg_._1227 or 525318_._3_._peg_._743 or 525318_._3_._peg_._744) or (525318_._3_._peg_._1225 or 525318_._3_._peg_._741) or (525318_._3_._peg_._1226 or 525318_._3_._peg_._745) or (525318_._3_._peg_._1222 or 525318_._3_._peg_._1223 or 525318_._3_._peg_._18 or 525318_._3_._peg_._2335 or 525318_._3_._peg_._336 or 525318_._3_._peg_._361 or 525318_._3_._peg_._392 or 525318_._3_._peg_._398 or 525318_._3_._peg_._540 or 525318_._3_._peg_._654 or 525318_._3_._peg_._739 or 525318_._3_._peg_._740) | -
rxn05223_c: Biotin ABC transporter | H2O [cytosol] + ATP [cytosol] + BIOT [extracellular] => ADP [cytosol] + Phosphate [cytosol] + H+ [cytosol] + BIOT [cytosol] | several | - | 525318_._3_._peg_._1375 | -
rxn05468_c: O2 transport via diffusion | O2 [extracellular] <=> O2 [cytosol] | several | - | - | -
rxn05534_c: Dipeptide transport via ABC system (gly-glu) | H2O [cytosol] + ATP [cytosol] + gly-glu-L [extracellular] => ADP [cytosol] + Phosphate [cytosol] + H+ [cytosol] + gly-glu-L [cytosol] | several | - | (525318_._3_._peg_._1227 or 525318_._3_._peg_._743 or 525318_._3_._peg_._744) or (525318_._3_._peg_._1225 or 525318_._3_._peg_._741) or (525318_._3_._peg_._1226 or 525318_._3_._peg_._745) or (525318_._3_._peg_._1222 or 525318_._3_._peg_._1223 or 525318_._3_._peg_._18 or 525318_._3_._peg_._2335 or 525318_._3_._peg_._336 or 525318_._3_._peg_._361 or 525318_._3_._peg_._392 or 525318_._3_._peg_._398 or 525318_._3_._peg_._540 or 525318_._3_._peg_._654 or 525318_._3_._peg_._739 or 525318_._3_._peg_._740) | -
rxn05540_c: oligopeptide-transporting ATPase | H2O [cytosol] + ATP [cytosol] + Ala-Gln [extracellular] => ADP [cytosol] + Phosphate [cytosol] + H+ [cytosol] + Ala-Gln [cytosol] | several | 3.6.3.23, 3.A.1.5.- | (525318_._3_._peg_._1227 or 525318_._3_._peg_._743 or 525318_._3_._peg_._744) or (525318_._3_._peg_._1225 or 525318_._3_._peg_._741) or (525318_._3_._peg_._1226 or 525318_._3_._peg_._745) or (525318_._3_._peg_._1222 or 525318_._3_._peg_._1223 or 525318_._3_._peg_._18 or 525318_._3_._peg_._2335 or 525318_._3_._peg_._336 or 525318_._3_._peg_._361 or 525318_._3_._peg_._392 or 525318_._3_._peg_._398 or 525318_._3_._peg_._540 or 525318_._3_._peg_._654 or 525318_._3_._peg_._739 or 525318_._3_._peg_._740) | -
rxn05197_c: Uracil permease | H+ [extracellular] + Uracil [extracellular] <=> H+ [cytosol] + Uracil [cytosol] | several | 2.A.40.-.- | (525318_._3_._peg_._106 or 525318_._3_._peg_._922) or 525318_._3_._peg_._1603 | -
rxn05536_c: Dipeptide transport via ABC system (met-ala) | H2O [cytosol] + ATP [cytosol] + met-L-ala-L [extracellular] => ADP [cytosol] + Phosphate [cytosol] + H+ [cytosol] + met-L-ala-L [cytosol] | several | 3.A.1.5.- | (525318_._3_._peg_._1227 or 525318_._3_._peg_._743 or 525318_._3_._peg_._744) or (525318_._3_._peg_._1225 or 525318_._3_._peg_._741) or (525318_._3_._peg_._1226 or 525318_._3_._peg_._745) or (525318_._3_._peg_._1222 or 525318_._3_._peg_._1223 or 525318_._3_._peg_._18 or 525318_._3_._peg_._2335 or 525318_._3_._peg_._336 or 525318_._3_._peg_._361 or 525318_._3_._peg_._392 or 525318_._3_._peg_._398 or 525318_._3_._peg_._540 or 525318_._3_._peg_._654 or 525318_._3_._peg_._739 or 525318_._3_._peg_._740) | -
rxn05546_c: Dipeptide transport via ABC system (gly-asn) | H2O [cytosol] + ATP [cytosol] + gly-asn-L [extracellular] => ADP [cytosol] + Phosphate [cytosol] + H+ [cytosol] + gly-asn-L [cytosol] | several | 3.A.1.5.- | (525318_._3_._peg_._1227 or 525318_._3_._peg_._743 or 525318_._3_._peg_._744) or (525318_._3_._peg_._1225 or 525318_._3_._peg_._741) or (525318_._3_._peg_._1226 or 525318_._3_._peg_._745) or (525318_._3_._peg_._1222 or 525318_._3_._peg_._1223 or 525318_._3_._peg_._18 or 525318_._3_._peg_._2335 or 525318_._3_._peg_._336 or 525318_._3_._peg_._361 or 525318_._3_._peg_._392 or 525318_._3_._peg_._398 or 525318_._3_._peg_._540 or 525318_._3_._peg_._654 or 525318_._3_._peg_._739 or 525318_._3_._peg_._740) | -
rxn05206_c: Potassium uptake | K+ [extracellular] <=> K+ [cytosol] | several | 1.A.1.-.- | 525318_._3_._peg_._1915 | -
rxn05543_c: oligopeptide-transporting ATPase | H2O [cytosol] + ATP [cytosol] + Ala-His [extracellular] => ADP [cytosol] + Phosphate [cytosol] + H+ [cytosol] + Ala-His [cytosol] | several | 3.6.3.23, 3.A.1.5.- | (525318_._3_._peg_._1227 or 525318_._3_._peg_._743 or 525318_._3_._peg_._744) or (525318_._3_._peg_._1225 or 525318_._3_._peg_._741) or (525318_._3_._peg_._1226 or 525318_._3_._peg_._745) or (525318_._3_._peg_._1222 or 525318_._3_._peg_._1223 or 525318_._3_._peg_._18 or 525318_._3_._peg_._2335 or 525318_._3_._peg_._336 or 525318_._3_._peg_._361 or 525318_._3_._peg_._392 or 525318_._3_._peg_._398 or 525318_._3_._peg_._540 or 525318_._3_._peg_._654 or 525318_._3_._peg_._739 or 525318_._3_._peg_._740) | -
rxn05177_c: thiamine transport via ABC system | H2O [cytosol] + ATP [cytosol] + Thiamin [extracellular] => ADP [cytosol] + Phosphate [cytosol] + H+ [cytosol] + Thiamin [cytosol] | several | 7.6.2.p | 525318_._3_._peg_._1567 | -
rxn05467_c: CO2 transporter via diffusion | CO2 [extracellular] <=> CO2 [cytosol] | several | - | - | -
rxn12549_c: 4-Hydroxybenzoate transport via proton symport | H+ [extracellular] + 4-Hydroxybenzoate [extracellular] => H+ [cytosol] + 4-Hydroxybenzoate [cytosol] | several | - | - | -
rxn10180_c: Pantothenate sodium symporter | PAN [extracellular] + Na+ [extracellular] => PAN [cytosol] + Na+ [cytosol] | several | - | - | -
rxn05175_c: spermidine transport via ABC system | H2O [cytosol] + ATP [cytosol] + Spermidine [extracellular] => ADP [cytosol] + Phosphate [cytosol] + H+ [cytosol] + Spermidine [cytosol] | several | 3.6.3.31 | - | -
rxn10161_c: Octadecanoate transport via proton symport | H+ [extracellular] + ocdca [extracellular] => H+ [cytosol] + ocdca [cytosol] | several | - | - | -
rxn05651_c: sulfate transport in via proton symport | Sulfate [extracellular] + H+ [extracellular] => Sulfate [cytosol] + H+ [cytosol] | several | 2.A.53.-.- | - | -
rxn05255_c: folate transport via proton simport | H+ [extracellular] + Folate [extracellular] => H+ [cytosol] + Folate [cytosol] | several | - | - | -
rxn05148_c: Heme transport via ABC system | H2O [cytosol] + ATP [cytosol] + Heme [extracellular] => ADP [cytosol] + Phosphate [cytosol] + Heme [cytosol] + H+ [cytosol] | several | - | - | -
rxn10181_c: NMN permease | Nicotinamide ribonucleotide [extracellular] => Nicotinamide ribonucleotide [cytosol] | several | - | - | -
rxn05514_c: calcium transport in/out via proton antiporter | Ca2+ [extracellular] + H+ [cytosol] => Ca2+ [cytosol] + H+ [extracellular] | several | 2.A.19.-.- | - | -
rxn12664_c: Menaquinone transport | Menaquinone 7 [extracellular] => Menaquinone 7 [cytosol] | several | - | - | -
rxn05663_c: L-tryptophan transport in via proton symport | L-Tryptophan [extracellular] + H+ [extracellular] => L-Tryptophan [cytosol] + H+ [cytosol] | several | 2.A.3.1.- | - | -
rxn05244_c: Branched chain amino acid:H+ symporter (Isoleucine) | H+ [extracellular] + L-Isoleucine [extracellular] => H+ [cytosol] + L-Isoleucine [cytosol] | several | - | - | -
rxn10481_c: Copper transport via ABC system | H2O [cytosol] + ATP [cytosol] + Cu2+ [extracellular] => ADP [cytosol] + Phosphate [cytosol] + Cu2+ [cytosol] + H+ [cytosol] | several | - | 525318_._3_._peg_._2177 or 525318_._3_._peg_._2180 or 525318_._3_._peg_._2615 or 525318_._3_._peg_._52 or 525318_._3_._peg_._80 | -
rxn05528_c: Copper-transporting ATPase | H2O [cytosol] + ATP [cytosol] + Cu2+ [cytosol] => ADP [cytosol] + Phosphate [cytosol] + Cu2+ [extracellular] + H+ [cytosol] | several | 3.6.3.-, 3.6.3.4, 3.A.3.-.- | 525318_._3_._peg_._2177 or 525318_._3_._peg_._2180 or 525318_._3_._peg_._2615 or 525318_._3_._peg_._52 or 525318_._3_._peg_._80 | -
rxn10571_c: Mg2+-importing ATPase | H2O [cytosol] + ATP [cytosol] + Mg [extracellular] => ADP [cytosol] + Phosphate [cytosol] + H+ [cytosol] + Mg [cytosol] | several | 3.6.3.2, 7.2.2.m | - | -
rxn05616_c: magnesium transport in/out via permease (no H+) | Mg [cytosol] <=> Mg [extracellular] | several | 1.A.35.-.- | 525318_._3_._peg_._2358 or 525318_._3_._peg_._633 | -

Genes: 525318_._3_._peg_._2630, 525318_._3_._peg_._1853, 525318_._3_._peg_._863, 525318_._3_._peg_._1854, 525318_._3_._peg_._864, 525318_._3_._peg_._2177, 525318_._3_._peg_._2180, 525318_._3_._peg_._2615, 525318_._3_._peg_._52, 525318_._3_._peg_._80, 525318_._3_._peg_._157, 525318_._3_._peg_._1928, 525318_._3_._peg_._2359, 525318_._3_._peg_._1227, 525318_._3_._peg_._743, 525318_._3_._peg_._744, 525318_._3_._peg_._1225, 525318_._3_._peg_._741, 525318_._3_._peg_._1226, 525318_._3_._peg_._745, 525318_._3_._peg_._1222, 525318_._3_._peg_._1223, 525318_._3_._peg_._18, 525318_._3_._peg_._2335, 525318_._3_._peg_._336, 525318_._3_._peg_._361, 525318_._3_._peg_._392, 525318_._3_._peg_._398, 525318_._3_._peg_._540, 525318_._3_._peg_._654, 525318_._3_._peg_._739, 525318_._3_._peg_._740, 525318_._3_._peg_._1401, 525318_._3_._peg_._934, 525318_._3_._peg_._936, 525318_._3_._peg_._935, 525318_._3_._peg_._1081, 525318_._3_._peg_._964, 525318_._3_._peg_._965, 525318_._3_._peg_._966, 525318_._3_._peg_._968, 525318_._3_._peg_._1376, 525318_._3_._peg_._2435, 525318_._3_._peg_._127, 525318_._3_._peg_._1610, 525318_._3_._peg_._266, 525318_._3_._peg_._365, 525318_._3_._peg_._608, 525318_._3_._peg_._70, 525318_._3_._peg_._350, 525318_._3_._peg_._2417, 525318_._3_._peg_._2418, 525318_._3_._peg_._875, 525318_._3_._peg_._876, 525318_._3_._peg_._2419, 525318_._3_._peg_._877, 525318_._3_._peg_._2420, 525318_._3_._peg_._878, 525318_._3_._peg_._2421, 525318_._3_._peg_._658, 525318_._3_._peg_._879, 525318_._3_._peg_._2631, 525318_._3_._peg_._2650, 525318_._3_._peg_._1707, 525318_._3_._peg_._1195, 525318_._3_._peg_._171, 525318_._3_._peg_._1134, 525318_._3_._peg_._152, 525318_._3_._peg_._1354, 525318_._3_._peg_._521, 525318_._3_._peg_._1355, 525318_._3_._peg_._1353, 525318_._3_._peg_._256, 525318_._3_._peg_._627, 525318_._3_._peg_._106, 525318_._3_._peg_._922, 525318_._3_._peg_._54, 525318_._3_._peg_._2075, 525318_._3_._peg_._1069, 525318_._3_._peg_._2446, 525318_._3_._peg_._1801, 525318_._3_._peg_._1803, 525318_._3_._peg_._1804, 525318_._3_._peg_._1292, 525318_._3_._peg_._1207, 525318_._3_._peg_._2483, 525318_._3_._peg_._872, 525318_._3_._peg_._1703, 525318_._3_._peg_._2381, 525318_._3_._peg_._277, 525318_._3_._peg_._121, 525318_._3_._peg_._630, 525318_._3_._peg_._632, 525318_._3_._peg_._952, 525318_._3_._peg_._2358, 525318_._3_._peg_._633, 525318_._3_._peg_._2176, 525318_._3_._peg_._959, 525318_._3_._peg_._697, 525318_._3_._peg_._1375, 525318_._3_._peg_._1603, 525318_._3_._peg_._1915, 525318_._3_._peg_._1567